porphyrin and chlorophyll metabolism in Arabidopsis thaliana
Subsystem of Model Exported from COBRA Toolbox (emilpaulitz/PCM), a genome-scale metabolic model of Arabidopsis thaliana. It holds 82 reactions and 36 genes.

1. coproporphyrinogen III oxidase d0, EC 1.3.3.3
   O2, oxygen + 2 H+, proton + Coproporphyrinogen_III + 0.760347 prot_Q9LR75 -> 2 H2O, water + Protoporphyrinogen_IX + 2 CO2, carbon dioxide  (chloroplast)
   Genes: LIN2 [At1g03475]

2. chlorophyllase, EC 3.1.1.14
   H2O, water + [PR010401] Chlorophyll_a + 58.5285 prot_Q9FFZ1 -> H+, proton + Chlorophyllide a + [PR010401] Phytol  (chloroplast)
   Genes: PPH [At5g13800]

3. coproporphyrinogen III oxidase d0, EC 1.3.3.3
   O2, oxygen + 2 H+, proton + Coproporphyrinogen_III + 0.453715 prot_Q93Z96 -> 2 H2O, water + Protoporphyrinogen_IX + 2 CO2, carbon dioxide  (chloroplast)
   Genes: hemf2 [At4g03205]

4. chlorophyllase, EC 3.1.1.14
   H2O, water + [PR010401] Chlorophyll_b + 58.5285 prot_Q9FFZ1 -> 2 H+, proton + Chlorophyllide_b + [PR010401] Phytol  (chloroplast)
   Genes: PPH [At5g13800]

5. chlorophyllide_b_reductase_d0 (reversible), EC 1.1.1.294
   NADH + H+, proton + Chlorophyllide_b + 0.00326225 prot_Q93ZA0 -> 7(1)-Hydroxychlorophyllide_a + NAD+  (chloroplast)
   Genes: NYC1 [At4g13250]

6. chlorophyllide b reductase d0, EC 1.1.1.294
   7(1)-Hydroxychlorophyllide_a + NAD+ + 0.00326225 prot_Q93ZA0 -> NADH + H+, proton + Chlorophyllide_b  (chloroplast)
   Genes: NYC1 [At4g13250]

7. chlorophyllide_b_reductase_d0 (reversible), EC 1.1.1.294
   NADH + H+, proton + Chlorophyllide_b + 0.00226915 prot_Q8LEU3 -> 7(1)-Hydroxychlorophyllide_a + NAD+  (chloroplast)
   Genes: NOL [At5g04900]

8. chlorophyllide b reductase d0, EC 1.1.1.294
   7(1)-Hydroxychlorophyllide_a + NAD+ + 0.00226915 prot_Q8LEU3 -> NADH + H+, proton + Chlorophyllide_b  (chloroplast)
   Genes: NOL [At5g04900]

9. chlorophyllide_b_reductase_d0 (reversible), EC 1.1.1.294
   NADPH + H+, proton + Chlorophyllide_b + 0.00326225 prot_Q93ZA0 -> NADP+ + 7(1)-Hydroxychlorophyllide_a  (chloroplast)
   Genes: NYC1 [At4g13250]

10. chlorophyllide b reductase d0, EC 1.1.1.294
   NADP+ + 7(1)-Hydroxychlorophyllide_a + 0.00326225 prot_Q93ZA0 -> NADPH + H+, proton + Chlorophyllide_b  (chloroplast)
   Genes: NYC1 [At4g13250]

11. chlorophyllide_b_reductase_d0 (reversible), EC 1.1.1.294
   NADPH + H+, proton + Chlorophyllide_b + 0.00226915 prot_Q8LEU3 -> NADP+ + 7(1)-Hydroxychlorophyllide_a  (chloroplast)
   Genes: NOL [At5g04900]

12. chlorophyllide b reductase d0, EC 1.1.1.294
   NADP+ + 7(1)-Hydroxychlorophyllide_a + 0.00226915 prot_Q8LEU3 -> NADPH + H+, proton + Chlorophyllide_b  (chloroplast)
   Genes: NOL [At5g04900]

13. chlorophyll synthase, EC 2.5.1.62
   H+, proton + Chlorophyllide a + [PR010401] Phytyl_diphosphate + 0.00536111 prot_Q38833 -> Diphosphate, Pyrophosphate + [PR010401] Chlorophyll_a  (chloroplast)
   Genes: G4 [At3g51820]

14. chlorophyll synthase (reversible), EC 2.5.1.62
   Diphosphate, Pyrophosphate + [PR010401] Chlorophyll_a + 0.00536111 prot_Q38833 -> H+, proton + Chlorophyllide a + [PR010401] Phytyl_diphosphate  (chloroplast)
   Genes: G4 [At3g51820]

15. chlorophyll synthase, EC 2.5.1.62
   2 H+, proton + [PR010401] Phytyl_diphosphate + Chlorophyllide_b + 0.00536111 prot_Q38833 -> Diphosphate, Pyrophosphate + [PR010401] Chlorophyll_b  (chloroplast)
   Genes: G4 [At3g51820]

16. chlorophyll synthase (reversible), EC 2.5.1.62
   Diphosphate, Pyrophosphate + [PR010401] Chlorophyll_b + 0.00536111 prot_Q38833 -> 2 H+, proton + [PR010401] Phytyl_diphosphate + Chlorophyllide_b  (chloroplast)
   Genes: G4 [At3g51820]

17. chlorophyllase (reversible), EC 3.1.1.14
   H+, proton + Chlorophyllide a + [PR010401] Phytol + 58.5285 prot_Q9FFZ1 -> H2O, water + [PR010401] Chlorophyll_a  (chloroplast)
   Genes: PPH [At5g13800]

18. 7-hydroxymethyl_chlorophyll_a_reductase (reversible), EC 1.17.7.2
   H2O, water + 2 Oxidized ferredoxin + [PR010401] Chlorophyll_a + 3.87845 prot_Q8GS60 -> 2 H+, proton + 2 Reduced ferredoxin + 7(1)-Hydroxychlorophyll_a  (chloroplast)
   Genes: HCAR [At1g04620]

19. chlorophyllase (reversible), EC 3.1.1.14
   2 H+, proton + Chlorophyllide_b + [PR010401] Phytol + 58.5285 prot_Q9FFZ1 -> H2O, water + [PR010401] Chlorophyll_b  (chloroplast)
   Genes: PPH [At5g13800]

20. Mg-protoporphyrin IX magnesio-lyase d0, EC 6.6.1.1
   H2O, water + Adenosine 5-triphosphate + Magnesium_cation + Protoporphyrin + 428.426 prot_P16127 + 1421.98 prot_Q9FNB0 + 771.148 prot_Q9SJE1 -> Adenosine 5-diphosphate + Orthophosphate + 3 H+, proton + Magnesium_protoporphyrin  (chloroplast)
   Genes: ALB1 [At1g08520] and CHLI1 [At4g18480] and GUN5 [At5g13630]

21. Mg-protoporphyrin_IX_magnesio-lyase_d0 (reversible), EC 6.6.1.1
   Adenosine 5-diphosphate + Orthophosphate + 3 H+, proton + Magnesium_protoporphyrin + 428.426 prot_P16127 + 1421.98 prot_Q9FNB0 + 771.148 prot_Q9SJE1 -> H2O, water + Adenosine 5-triphosphate + Magnesium_cation + Protoporphyrin  (chloroplast)
   Genes: ALB1 [At1g08520] and CHLI1 [At4g18480] and GUN5 [At5g13630]

22. Mg-protoporphyrin IX magnesio-lyase d0, EC 6.6.1.1
   H2O, water + Adenosine 5-triphosphate + Magnesium_cation + Protoporphyrin + 42.6833 prot_Q5XF33 + 142.198 prot_Q9FNB0 + 77.1148 prot_Q9SJE1 -> Adenosine 5-diphosphate + Orthophosphate + 3 H+, proton + Magnesium_protoporphyrin  (chloroplast)
   Genes: ALB1 [At1g08520] and GUN5 [At5g13630] and CHLI2 [At5g45930]

23. Mg-protoporphyrin_IX_magnesio-lyase_d0 (reversible), EC 6.6.1.1
   Adenosine 5-diphosphate + Orthophosphate + 3 H+, proton + Magnesium_protoporphyrin + 426.833 prot_Q5XF33 + 1421.98 prot_Q9FNB0 + 771.148 prot_Q9SJE1 -> H2O, water + Adenosine 5-triphosphate + Magnesium_cation + Protoporphyrin  (chloroplast)
   Genes: ALB1 [At1g08520] and GUN5 [At5g13630] and CHLI2 [At5g45930]

24. Fe(II):oxygen oxidoreductase; (reversible), EC 1.16.3.1
   2 H2O, water + 4 Fe3+ + 0.364046 prot_Q9S756 -> O2, oxygen + 4 H+, proton + 4 Fe2+  (chloroplast)
   Genes: FER4 [At2g40300]

25. magnesium-protoporphyrin IX monomethyl ester (oxidative) cyclase, EC 1.14.13.81
   NADPH + O2, oxygen + H+, proton + Magnesium protoporphyrin monomethyl ester + 7.69234 prot_Q9M591 -> H2O, water + NADP+ + 13(1)-Hydroxy-magnesium-protoporphyrin IX 13-monomethyl ester  (chloroplast)
   Genes: CRD1 [At3g56940]

26. Fe(II):oxygen oxidoreductase; (reversible), EC 1.16.3.1
   2 H2O, water + 4 Fe3+ + 0.355882 prot_Q9SRL5 -> O2, oxygen + 4 H+, proton + 4 Fe2+  (chloroplast)
   Genes: FER2 [At3g11050]

27. magnesium-protoporphyrin IX monomethyl ester (oxidative) cyclase, EC 1.14.13.81
   NADPH + O2, oxygen + H+, proton + 13(1)-Hydroxy-magnesium-protoporphyrin IX 13-monomethyl ester + 7.69234 prot_Q9M591 -> 2 H2O, water + NADP+ + 13(1)-Oxo-magnesium-protoporphyrin IX 13-monomethyl ester  (chloroplast)
   Genes: CRD1 [At3g56940]

28. Fe(II):oxygen oxidoreductase; (reversible), EC 1.16.3.1
   2 H2O, water + 4 Fe3+ + 0.361638 prot_Q9LYN2 -> O2, oxygen + 4 H+, proton + 4 Fe2+  (chloroplast)
   Genes: FER3 [At3g56090]

29. magnesium-protoporphyrin IX monomethyl ester (oxidative) cyclase, EC 1.14.13.81
   NADPH + O2, oxygen + 13(1)-Oxo-magnesium-protoporphyrin IX 13-monomethyl ester + 7.69234 prot_Q9M591 -> 2 H2O, water + NADP+ + Divinylprotochlorophyllide  (chloroplast)
   Genes: CRD1 [At3g56940]

30. Fe(II):oxygen oxidoreductase; (reversible), EC 1.16.3.1
   2 H2O, water + 4 Fe3+ + 0.353373 prot_Q39101 -> O2, oxygen + 4 H+, proton + 4 Fe2+  (chloroplast)
   Genes: FER1 [At5g01600]

31. Fe(II):oxygen oxidoreductase;, EC 1.16.3.1
   O2, oxygen + 4 H+, proton + 4 Fe2+ + 2.0623 prot_Q9S756 -> 2 H2O, water + 4 Fe3+  (chloroplast)
   Genes: FER4 [At2g40300]

32. uroporphyrinogen I synthetase d0, EC 2.5.1.61
   H2O, water + 4 Porphobilinogen + 45.6033 prot_Q43316 -> Hydroxymethylbilane + 4 Ammonia  (chloroplast)
   Genes: HEMC [At5g08280]

33. URO-synthase_d0, EC 4.2.1.75
   Hydroxymethylbilane + 0.010682 prot_O48721 -> H2O, water + Uroporphyrinogen_III  (chloroplast)
   Genes: HEMD [At2g26540]

34. URO-synthase_d0 (reversible), EC 4.2.1.75
   H2O, water + Uroporphyrinogen_III + 0.010682 prot_O48721 -> Hydroxymethylbilane  (chloroplast)
   Genes: HEMD [At2g26540]

35. uroporphyrinogen III decarboxylase d0, EC 4.1.1.37
   4 H+, proton + Uroporphyrinogen_III + 38.1879 prot_O22886 -> Coproporphyrinogen_III + 4 CO2, carbon dioxide  (chloroplast)
   Genes: HEME2 [At2g40490]

36. uroporphyrinogen III decarboxylase d0, EC 4.1.1.37
   4 H+, proton + Uroporphyrinogen_III + 40.531 prot_Q93ZB6 -> Coproporphyrinogen_III + 4 CO2, carbon dioxide  (chloroplast)
   Genes: HEME1 [At3g14930]

37. Fe(II):oxygen oxidoreductase;, EC 1.16.3.1
   O2, oxygen + 4 H+, proton + 4 Fe2+ + 2.01606 prot_Q9SRL5 -> 2 H2O, water + 4 Fe3+  (chloroplast)
   Genes: FER2 [At3g11050]

38. Fe(II):oxygen oxidoreductase;, EC 1.16.3.1
   O2, oxygen + 4 H+, proton + 4 Fe2+ + 2.04866 prot_Q9LYN2 -> 2 H2O, water + 4 Fe3+  (chloroplast)
   Genes: FER3 [At3g56090]

39. Fe(II):oxygen oxidoreductase;, EC 1.16.3.1
   O2, oxygen + 4 H+, proton + 4 Fe2+ + 2.00185 prot_Q39101 -> 2 H2O, water + 4 Fe3+  (chloroplast)
   Genes: FER1 [At5g01600]

40. protoporphyrinogen-IX:oxygen oxidoreductase, EC 1.3.3.4
   3 O2, oxygen + Protoporphyrinogen_IX + 2.67106 prot_P55826 -> 3 Hydrogen peroxide + Protoporphyrin  (chloroplast)
   Genes: PPOX [At4g01690]

41. protoheme ferro-lyase (protoporphyrin-forming), EC 4.98.1.1
   Protoporphyrin + Fe2+ + 183.091 prot_O04921 -> Heme + 2 H+, proton  (chloroplast)
   Genes: FC2 [At2g30390]

42. protoheme ferro-lyase (protoporphyrin-forming) (reversible), EC 4.98.1.1
   Heme + 2 H+, proton + 0.0271164 prot_O04921 -> Protoporphyrin + Fe2+  (chloroplast)
   Genes: FC2 [At2g30390]

43. protoheme ferro-lyase (protoporphyrin-forming), EC 4.98.1.1
   Protoporphyrin + Fe2+ + 40.071 prot_P42043 -> Heme + 2 H+, proton  (chloroplast)
   Genes: FC1 [At5g26030]

44. protoheme ferro-lyase (protoporphyrin-forming) (reversible), EC 4.98.1.1
   Heme + 2 H+, proton + 0.02492 prot_P42043 -> Protoporphyrin + Fe2+  (chloroplast)
   Genes: FC1 [At5g26030]

45. 7-hydroxymethyl chlorophyll a reductase, EC 1.17.7.2
   2 H+, proton + 2 Reduced ferredoxin + 7(1)-Hydroxychlorophyll_a + 3.87845 prot_Q8GS60 -> H2O, water + 2 Oxidized ferredoxin + [PR010401] Chlorophyll_a  (chloroplast)
   Genes: HCAR [At1g04620]

46. Chlorophyllide-a:NADP+ 7,8-oxidoreductase (reversible), EC 1.3.1.33
   NADPH + H+, proton + Protochlorophyllide + 73.8771 prot_O48741 -> NADP+ + Chlorophyllide a  (chloroplast)
   Genes: POR C [At1g03630]

47. Chlorophyllide-a:NADP+ 7,8-oxidoreductase, EC 1.3.1.33
   NADP+ + Chlorophyllide a + 210.168 prot_O48741 -> NADPH + H+, proton + Protochlorophyllide  (chloroplast)
   Genes: POR C [At1g03630]

48. Chlorophyllide-a:NADP+ 7,8-oxidoreductase (reversible), EC 1.3.1.33
   NADPH + H+, proton + Protochlorophyllide + 72.9949 prot_P21218 -> NADP+ + Chlorophyllide a  (chloroplast)
   Genes: PORB [At4g27440]

49. Chlorophyllide-a:NADP+ 7,8-oxidoreductase, EC 1.3.1.33
   NADP+ + Chlorophyllide a + 207.658 prot_P21218 -> NADPH + H+, proton + Protochlorophyllide  (chloroplast)
   Genes: PORB [At4g27440]

50. Chlorophyllide-a:NADP+ 7,8-oxidoreductase (reversible), EC 1.3.1.33
   NADPH + H+, proton + Protochlorophyllide + 73.8434 prot_Q42536 -> NADP+ + Chlorophyllide a  (chloroplast)
   Genes: PORA [At5g54190]

51. Chlorophyllide-a:NADP+ 7,8-oxidoreductase, EC 1.3.1.33
   NADP+ + Chlorophyllide a + 210.072 prot_Q42536 -> NADPH + H+, proton + Protochlorophyllide  (chloroplast)
   Genes: PORA [At5g54190]

52. L-glutamate-semialdehyde: NADP+ oxidoreductase(L-glutamyl-tRNA(Glu)-forming), EC 1.2.1.70
   NADPH + H+, proton + L-Glutamyl-tRNA(Glu) + 110.213 prot_P42804 -> NADP+ + S-4-Amino-5-oxopentanoate + tRNA(Glu)  (chloroplast)
   Genes: HEMA1 [At1g58290]

53. (S)-4-Amino-5-oxopentanoate 4,5-aminomutase, EC 5.4.3.8
   S-4-Amino-5-oxopentanoate + 14.6614 prot_Q42522 -> 5-Aminolevulinate  (chloroplast)
   Genes: GSA2 [At3g48730]

54. porphobilinogen synthase, EC 4.2.1.24
   2 5-Aminolevulinate + 0.805556 prot_Q9SFH9 -> 2 H2O, water + H+, proton + Porphobilinogen  (chloroplast)
   Genes: HEMB1 [At1g69740]

55. L-glutamate-semialdehyde: NADP+ oxidoreductase(L-glutamyl-tRNA(Glu)-forming), EC 1.2.1.70
   NADPH + H+, proton + L-Glutamyl-tRNA(Glu) + 108.687 prot_Q9SJX1 -> NADP+ + S-4-Amino-5-oxopentanoate + tRNA(Glu)  (chloroplast)
   Genes: HEMA3 [At2g31250]

56. (S)-4-Amino-5-oxopentanoate 4,5-aminomutase, EC 5.4.3.8
   S-4-Amino-5-oxopentanoate + 14.7281 prot_P42799 -> 5-Aminolevulinate  (chloroplast)
   Genes: GSA1 [At5g63570]

57. L-glutamate-semialdehyde: NADP+ oxidoreductase(L-glutamyl-tRNA(Glu)-forming) (reversible), EC 1.2.1.70
   NADP+ + S-4-Amino-5-oxopentanoate + tRNA(Glu) + 110.213 prot_P42804 -> NADPH + H+, proton + L-Glutamyl-tRNA(Glu)  (chloroplast)
   Genes: HEMA1 [At1g58290]

58. chlorophyllide-a:NADP+ oxidoreductase (reversible), EC 1.3.1.75
   NADP+ + H+, proton + Chlorophyllide a + 0.1447 prot_Q1H537 -> NADPH + Divinyl chlorophyllide a  (chloroplast)
   Genes: PCB2 [At5g18660]

59. chlorophyllide-a:NADP+ oxidoreductase, EC 1.3.1.75
   NADPH + Divinyl chlorophyllide a + 0.1447 prot_Q1H537 -> NADP+ + H+, proton + Chlorophyllide a  (chloroplast)
   Genes: PCB2 [At5g18660]

60. chlorophyllide-a:NADP+ 7,8-oxidoreductase (reversible), EC 1.3.1.33
   NADPH + 3 H+, proton + Divinylprotochlorophyllide + 210.168 prot_O48741 -> NADP+ + Divinyl chlorophyllide a  (chloroplast)
   Genes: POR C [At1g03630]

61. chlorophyllide-a:NADP+ 7,8-oxidoreductase, EC 1.3.1.33
   NADP+ + Divinyl chlorophyllide a + 210.168 prot_O48741 -> NADPH + 3 H+, proton + Divinylprotochlorophyllide  (chloroplast)
   Genes: POR C [At1g03630]

62. chlorophyllide-a:NADP+ 7,8-oxidoreductase (reversible), EC 1.3.1.33
   NADPH + 3 H+, proton + Divinylprotochlorophyllide + 207.658 prot_P21218 -> NADP+ + Divinyl chlorophyllide a  (chloroplast)
   Genes: PORB [At4g27440]

63. chlorophyllide-a:NADP+ 7,8-oxidoreductase, EC 1.3.1.33
   NADP+ + Divinyl chlorophyllide a + 207.658 prot_P21218 -> NADPH + 3 H+, proton + Divinylprotochlorophyllide  (chloroplast)
   Genes: PORB [At4g27440]

64. chlorophyllide-a:NADP+ 7,8-oxidoreductase (reversible), EC 1.3.1.33
   NADPH + 3 H+, proton + Divinylprotochlorophyllide + 210.072 prot_Q42536 -> NADP+ + Divinyl chlorophyllide a  (chloroplast)
   Genes: PORA [At5g54190]

65. chlorophyllide-a:NADP+ 7,8-oxidoreductase, EC 1.3.1.33
   NADP+ + Divinyl chlorophyllide a + 210.072 prot_Q42536 -> NADPH + 3 H+, proton + Divinylprotochlorophyllide  (chloroplast)
   Genes: PORA [At5g54190]

66. chlorophyllide-a:NADP+ oxidoreductase, EC 1.3.1.75
   NADPH + H+, proton + Divinylprotochlorophyllide + 0.1447 prot_Q1H537 -> NADP+ + Protochlorophyllide  (chloroplast)
   Genes: PCB2 [At5g18660]

67. chlorophyllide-a,NADPH:oxygen 7(1)-oxidoreductase (hydroxylating), EC 1.14.13.122
   NADPH + O2, oxygen + H+, proton + Chlorophyllide a + 9.74338 prot_Q9MBA1 -> H2O, water + NADP+ + 7(1)-Hydroxychlorophyllide_a  (chloroplast)
   Genes: CH1 [At1g44446]

68. 7(1)-hydroxychlorophyllide-a,NADPH:oxygen 7(1)-oxidoreductase, EC 1.14.13.122
   NADPH + O2, oxygen + H+, proton + 7(1)-Hydroxychlorophyllide_a + 9.74338 prot_Q9MBA1 -> 2 H2O, water + NADP+ + Chlorophyllide_b  (chloroplast)
   Genes: CH1 [At1g44446]

69. chlorophyllide-a oxygenase, EC 1.14.13.122
   2 NADPH + 2 O2, oxygen + 2 H+, proton + Chlorophyllide a + 9.74338 prot_Q9MBA1 -> 3 H2O, water + 2 NADP+ + Chlorophyllide_b  (chloroplast)
   Genes: CH1 [At1g44446]

70. L-glutamate-semialdehyde: NADP+ oxidoreductase(L-glutamyl-tRNA(Glu)-forming) (reversible), EC 1.2.1.70
   NADP+ + S-4-Amino-5-oxopentanoate + tRNA(Glu) + 108.687 prot_Q9SJX1 -> NADPH + H+, proton + L-Glutamyl-tRNA(Glu)  (chloroplast)
   Genes: HEMA3 [At2g31250]

71. glutamate-tRNA synthetase, EC 6.1.1.17
   Adenosine 5-triphosphate + Glutamate + tRNA(Glu) + 4.8835 prot_Q9FEA2 -> Adenosine 5-monophosphate + Diphosphate, Pyrophosphate + L-Glutamyl-tRNA(Glu)  (chloroplast)
   Genes: ERS [At5g64050]

72. protoporphyrinogen-IX:oxygen oxidoreductase, EC 1.3.3.4
   3 O2, oxygen + Protoporphyrinogen_IX + 2.57546 prot_Q8S9J1 -> 3 Hydrogen peroxide + Protoporphyrin  (chloroplast)
   Genes: HEMG2 [At5g14220]

73. S-adenosyl-L-methionine:magnesium-protoporphyrin-IX O-methyltransferase, EC 2.1.1.11
   Magnesium_protoporphyrin + S-Adenosylmethionine + 67.0556 prot_Q9SW18 -> Magnesium protoporphyrin monomethyl ester + Adenosylhomocysteine  (chloroplast)
   Genes: CHLM [At4g25080]

74. S-adenosyl-L-methionine:magnesium-protoporphyrin-IX O-methyltransferase (reversible), EC 2.1.1.11
   Magnesium protoporphyrin monomethyl ester + Adenosylhomocysteine + 67.0556 prot_Q9SW18 -> Magnesium_protoporphyrin + S-Adenosylmethionine  (chloroplast)
   Genes: CHLM [At4g25080]

75. chlorophyllide_b_reductase_d0 (reversible), EC 1.1.1.294
   NADH + [PR010401] Chlorophyll_b + 0.00326225 prot_Q93ZA0 -> 7(1)-Hydroxychlorophyll_a + NAD+  (chloroplast)
   Genes: NYC1 [At4g13250]

76. chlorophyllide b reductase d0, EC 1.1.1.294
   7(1)-Hydroxychlorophyll_a + NAD+ + 0.00326225 prot_Q93ZA0 -> NADH + [PR010401] Chlorophyll_b  (chloroplast)
   Genes: NYC1 [At4g13250]

77. chlorophyllide_b_reductase_d0 (reversible), EC 1.1.1.294
   NADH + [PR010401] Chlorophyll_b + 0.00226915 prot_Q8LEU3 -> 7(1)-Hydroxychlorophyll_a + NAD+  (chloroplast)
   Genes: NOL [At5g04900]

78. chlorophyllide b reductase d0, EC 1.1.1.294
   7(1)-Hydroxychlorophyll_a + NAD+ + 0.00226915 prot_Q8LEU3 -> NADH + [PR010401] Chlorophyll_b  (chloroplast)
   Genes: NOL [At5g04900]

79. chlorophyllide_b_reductase_d0 (reversible), EC 1.1.1.294
   NADPH + [PR010401] Chlorophyll_b + 0.00326225 prot_Q93ZA0 -> NADP+ + 7(1)-Hydroxychlorophyll_a  (chloroplast)
   Genes: NYC1 [At4g13250]

80. chlorophyllide b reductase d0, EC 1.1.1.294
   NADP+ + 7(1)-Hydroxychlorophyll_a + 0.00326225 prot_Q93ZA0 -> NADPH + [PR010401] Chlorophyll_b  (chloroplast)
   Genes: NYC1 [At4g13250]

81. chlorophyllide_b_reductase_d0 (reversible), EC 1.1.1.294
   NADPH + [PR010401] Chlorophyll_b + 0.00226915 prot_Q8LEU3 -> NADP+ + 7(1)-Hydroxychlorophyll_a  (chloroplast)
   Genes: NOL [At5g04900]

82. chlorophyllide b reductase d0, EC 1.1.1.294
   NADP+ + 7(1)-Hydroxychlorophyll_a + 0.00226915 prot_Q8LEU3 -> NADPH + [PR010401] Chlorophyll_b  (chloroplast)
   Genes: NOL [At5g04900]